De Novo Triacylglycerol Biosynthesis TG(18:2(9Z,12Z)/18:4(6Z,9Z,12Z,15Z)/20:0) (SMP0075441, PW076457)

Organism: Bos taurus
Category: Metabolic

Description:
A triglyceride (TG, triacylglycerol, TAG, or triacylglyceride) is an ester derived from glycerol and three fatty acids. Triglycerides are the main constituents of body fat in humans and other animals, as well as vegetable fat. They are also present in the blood to enable the bidirectional transference of adipose fat and blood glucose from the liver, and are a major component of human skin oils (Wikipedia). De novo biosynthesis of triglycerides is also known as the phosphatidic acid pathway, and it is mainly associated with the liver and adipose tissue. All membrane-localized enzymes are coloured dark green in the image. First, dihydroxyacetone phosphate (or glycerone phosphate) from glycolysis is used by the cytosolic enzyme glycerol-3-phosphate dehydrogenase [NAD(+)] to synthesize sn-glycerol 3-phosphate. Second, the mitochondrial outer membrane enzyme glycerol-3-phosphate acyltransferase esterifies an acyl-group to the sn-1 position of sn-glycerol 3-phosphate to form 1-acyl-sn-glycerol 3-phosphate (lysophosphatidic acid or LPA). The next three steps are localized to the endoplasmic reticulum membrane. The enzyme 1-acyl-sn-glycerol-3-phosphate acyltransferase converts LPA into phosphatidic acid (1,2-diacyl-sn-glycerol 3-phosphate) by esterifying an acyl-group to the sn-2 position of the glycerol backbone. Next, magnesium-dependent phosphatidate phosphatase catalyzes the conversion of phosphatidic acid into diacylglycerol. Last, the enzyme diacylglycerol O-acyltransferase synthesizes triacylglycerol from diacylglycerol and a fatty acyl-CoA.

Steps:
1. NADH + Dihydroxyacetone phosphate + Hydrogen Ion => NAD + Glycerol 3-phosphate; enzyme: Glycerol-3-phosphate dehydrogenase [NAD(+)], cytoplasmic (GPD1)
2. Linoleoyl-CoA + Glycerol 3-phosphate => Coenzyme A + LPA(18:2(9Z,12Z)/0:0); enzyme: Dihydroxyacetone phosphate acyltransferase (GNPAT)
3. Transport: LPA(18:2(9Z,12Z)/0:0) [Mitochondrial Outer Membrane] => LPA(18:2(9Z,12Z)/0:0) [Endoplasmic Reticulum Membrane]
4. LPA(18:2(9Z,12Z)/0:0) + Stearidonoyl-CoA => Coenzyme A + PA(18:2(9Z,12Z)/18:4(6Z,9Z,12Z,15Z)); enzyme: 1-acyl-sn-glycerol-3-phosphate acyltransferase alpha (AGPAT1)
5. Water + PA(18:2(9Z,12Z)/18:4(6Z,9Z,12Z,15Z)) => DG(18:2(9Z,12Z)/18:4(6Z,9Z,12Z,15Z)/0:0) + Phosphate; enzyme: Lipin 1 (LPIN1)
6. Eicosanoyl-CoA + DG(18:2(9Z,12Z)/18:4(6Z,9Z,12Z,15Z)/0:0) => Coenzyme A + TG(18:2(9Z,12Z)/18:4(6Z,9Z,12Z,15Z)/20:0); enzyme: Diacylglycerol O-acyltransferase 1 (DGAT1)

Linked pathways:
Glycolysis via Dihydroxyacetone phosphate

Proteins:
Glycerol-3-phosphate dehydrogenase [NAD(+)], cytoplasmic (GPD1, Q5EA88); Dihydroxyacetone phosphate acyltransferase (GNPAT, A4IF87); Lipin 1 (LPIN1, E1BPE8); Diacylglycerol O-acyltransferase 1 (DGAT1, Q8MK44); 1-acyl-sn-glycerol-3-phosphate acyltransferase alpha (AGPAT1, Q95JH2)

Metabolites:
Coenzyme A; DG(18:2(9Z,12Z)/18:4(6Z,9Z,12Z,15Z)/0:0); Dihydroxyacetone phosphate; Eicosanoyl-CoA; Glycerol 3-phosphate; Hydrogen Ion; LPA(18:2(9Z,12Z)/0:0); Linoleoyl-CoA; NAD; NADH; PA(18:2(9Z,12Z)/18:4(6Z,9Z,12Z,15Z)); Phosphate; Stearidonoyl-CoA; TG(18:2(9Z,12Z)/18:4(6Z,9Z,12Z,15Z)/20:0); Water